# Carbon metabolism - Allobosea sp. F3-2
KEGG pathway bof01200
Organism: Allobosea sp. F3-2 (Prokaryotes > Bacteria > Alphaproteobacteria > Allobosea)
Projected from a reference pathway through KEGG orthologs, so not all of it need apply to this organism.
Class: Pathway map

[Pentose phosphate pathway (Pentose phosphate cycle) (module M00004, complete in this genome)]
(1) beta-D-Glucose 6-phosphate => D-Glucono-1,5-lactone 6-phosphate. beta-D-Glucose 6-phosphate + NADP+ <=> D-Glucono-1,5-lactone 6-phosphate + NADPH + H+ (R02736, EC 1.1.1.363, 1.1.1.49). Catalysed by glucose-6-phosphate 1-dehydrogenase: zwf (FQV39_02850), zwf (FQV39_12700). Alternatively: beta-D-Glucose 6-phosphate + NAD+ <=> D-Glucono-1,5-lactone 6-phosphate + NADH + H+ (R10907, EC 1.1.1.363). Catalysed by glucose-6-phosphate 1-dehydrogenase: zwf.
(2) D-Glucono-1,5-lactone 6-phosphate => 6-Phospho-D-gluconate. D-Glucono-1,5-lactone 6-phosphate + H2O <=> 6-Phospho-D-gluconate (R02035, EC 3.1.1.31). Catalysed by 6-phosphogluconolactonase: pgl (FQV39_12695).
(3) 6-Phospho-D-gluconate => D-Ribulose 5-phosphate. 6-Phospho-D-gluconate + NADP+ <=> D-Ribulose 5-phosphate + CO2 + NADPH + H+ (R01528, EC 1.1.1.44). Catalysed by 6-phosphogluconate dehydrogenase: gnd (FQV39_07190). Alternatively: 6-Phospho-D-gluconate + NAD+ <=> D-Ribulose 5-phosphate + CO2 + NADH + H+ (R10221, EC 1.1.1.343). Catalysed by 6-phosphogluconate dehydrogenase: gnd.
(4) D-Ribulose 5-phosphate <=> D-Xylulose 5-phosphate (R01529, EC 5.1.3.1). Catalysed by ribulose-phosphate 3-epimerase: FQV39_00300.
(5) From the product of step 3: D-Ribulose 5-phosphate <=> D-Ribose 5-phosphate. D-Ribose 5-phosphate <=> D-Ribulose 5-phosphate (R01056, EC 5.3.1.6). Catalysed by ribose 5-phosphate isomerase A: rpiA (FQV39_09610); ribose 5-phosphate isomerase B: rpiB (FQV39_02605), rpiB (FQV39_29140).
(6) D-Ribose 5-phosphate + D-Xylulose 5-phosphate <=> Sedoheptulose 7-phosphate + D-Glyceraldehyde 3-phosphate. Sedoheptulose 7-phosphate + D-Glyceraldehyde 3-phosphate <=> D-Ribose 5-phosphate + D-Xylulose 5-phosphate (R01641, EC 2.2.1.1). Catalysed by transketolase: FQV39_22055, FQV39_22060, tkt (FQV39_25845), FQV39_32270, FQV39_32275.
(7) Sedoheptulose 7-phosphate + D-Glyceraldehyde 3-phosphate <=> D-Erythrose 4-phosphate + D-Fructose 6-phosphate (R08575, EC 2.2.1.2). Catalysed by transaldolase: tal (FQV39_13180).
(8) D-Erythrose 4-phosphate + D-Xylulose 5-phosphate <=> D-Fructose 6-phosphate + D-Glyceraldehyde 3-phosphate. D-Fructose 6-phosphate + D-Glyceraldehyde 3-phosphate <=> D-Erythrose 4-phosphate + D-Xylulose 5-phosphate (R01067, EC 2.2.1.1). Catalysed by transketolase: FQV39_22055, FQV39_22060, tkt, FQV39_32270, FQV39_32275.
(9) D-Fructose 6-phosphate <=> alpha-D-Glucose 6-phosphate. alpha-D-Glucose 6-phosphate <=> D-Fructose 6-phosphate (R13199, EC 5.3.1.9). Catalysed by glucose-6-phosphate isomerase: FQV39_12525.
(10) alpha-D-Glucose 6-phosphate <=> beta-D-Glucose 6-phosphate (R02739, EC 5.3.1.9). Catalysed by glucose-6-phosphate isomerase: FQV39_12525.

[Citrate cycle (TCA cycle, Krebs cycle) (module M00009, complete in this genome)]
(1) Acetyl-CoA + Oxaloacetate <=> Citrate. Citrate + CoA <=> Acetyl-CoA + H2O + Oxaloacetate (R00351, EC 2.3.3.1). Catalysed by citrate synthase: gltA (FQV39_02355), FQV39_12830, FQV39_12835.
(2) Citrate => Isocitrate. Citrate <=> cis-Aconitate + H2O (R01325, EC 4.2.1.3). Catalysed by aconitate hydratase: acnA (FQV39_20025), acnA (FQV39_29040). Then: Isocitrate <=> cis-Aconitate + H2O (R01900, EC 4.2.1.3). Catalysed by aconitate hydratase: acnA. Alternatively: Citrate <=> Isocitrate (R01324, EC 4.2.1.3). Catalysed by aconitate hydratase: acnA.
(3) Isocitrate => 2-Oxoglutarate. Isocitrate + NADP+ <=> Oxalosuccinate + NADPH + H+ (R01899, EC 1.1.1.42). Catalysed by isocitrate dehydrogenase: FQV39_29535, FQV39_32495. Then: Oxalosuccinate <=> 2-Oxoglutarate + CO2 (R00268, EC 1.1.1.42). Catalysed by isocitrate dehydrogenase: FQV39_29535, FQV39_32495. Alternatively: Isocitrate + NADP+ <=> 2-Oxoglutarate + CO2 + NADPH + H+ (R00267, EC 1.1.1.42). Catalysed by isocitrate dehydrogenase: FQV39_29535, FQV39_32495. Alternatively: Isocitrate + NAD+ <=> 2-Oxoglutarate + CO2 + NADH + H+ (R00709, EC 1.1.1.41). Catalysed by isocitrate dehydrogenase (NAD+): FQV39_29045.
(4) 2-Oxoglutarate + Enzyme N6-(lipoyl)lysine => [Dihydrolipoyllysine-residue succinyltransferase] S-succinyldihydrolipoyllysine. 2-Oxoglutarate + Thiamin diphosphate <=> 3-Carboxy-1-hydroxypropyl-ThPP + CO2 (R00621, EC 1.2.4.2). Catalysed by 2-oxoglutarate dehydrogenase E1 component: FQV39_25445. Then: 3-Carboxy-1-hydroxypropyl-ThPP + Enzyme N6-(lipoyl)lysine <=> [Dihydrolipoyllysine-residue succinyltransferase] S-succinyldihydrolipoyllysine + Thiamin diphosphate (R03316, EC 1.2.4.2). Catalysed by 2-oxoglutarate dehydrogenase E1 component: FQV39_25445. Alternatively: 2-Oxoglutarate + Enzyme N6-(lipoyl)lysine <=> [Dihydrolipoyllysine-residue succinyltransferase] S-succinyldihydrolipoyllysine + CO2 (R01700, EC 1.2.4.2). Catalysed by 2-oxoglutarate dehydrogenase E1 component: FQV39_25445.
(5) [Dihydrolipoyllysine-residue succinyltransferase] S-succinyldihydrolipoyllysine => Succinyl-CoA + Enzyme N6-(dihydrolipoyl)lysine. Succinyl-CoA + Enzyme N6-(dihydrolipoyl)lysine <=> CoA + [Dihydrolipoyllysine-residue succinyltransferase] S-succinyldihydrolipoyllysine (R02570, EC 2.3.1.61). Catalysed by 2-oxoglutarate dehydrogenase E2 component (dihydrolipoamide succinyltransferase): odhB (FQV39_25455).
(6) Enzyme N6-(dihydrolipoyl)lysine => Enzyme N6-(lipoyl)lysine. Enzyme N6-(dihydrolipoyl)lysine + NAD+ <=> Enzyme N6-(lipoyl)lysine + NADH + H+ (R07618, EC 1.8.1.4). Catalysed by dihydrolipoyl dehydrogenase: lpdA (FQV39_03160), lpdA (FQV39_16000), FQV39_25475.
(7) Succinyl-CoA <=> Succinate. ATP + Succinate + CoA <=> ADP + Orthophosphate + Succinyl-CoA (R00405, EC 6.2.1.5). Catalysed by succinyl-CoA synthetase alpha subunit: sucD (FQV39_25440); succinyl-CoA synthetase beta subunit: sucC (FQV39_25435).
(8) Succinate <=> Fumarate. Quinone + Succinate <=> Hydroquinone + Fumarate (R02164, EC 1.3.5.1). Catalysed by succinate dehydrogenase flavoprotein subunit: FQV39_20510; succinate dehydrogenase iron-sulfur subunit: FQV39_20515; succinate dehydrogenase cytochrome b subunit: sdhC (FQV39_20500); succinate dehydrogenase membrane anchor subunit: sdhD (FQV39_20505).
(9) Fumarate <=> (S)-Malate. (S)-Malate <=> Fumarate + H2O (R01082, EC 4.2.1.2). Catalysed by fumarate hydratase, class I: FQV39_13995; fumarate hydratase subunit alpha: FQV39_15660; fumarate hydratase subunit beta: FQV39_15665; fumarate hydratase, class II: fumC (FQV39_28305).
(10) (S)-Malate <=> Oxaloacetate. (S)-Malate + NAD+ <=> Oxaloacetate + NADH + H+ (R00342, EC 1.1.1.37). Catalysed by malate dehydrogenase: mdh (FQV39_25425).

[Glycolysis, core module involving three-carbon compounds (module M00002, complete in this genome)]
(1) Glycerone phosphate <=> D-Glyceraldehyde 3-phosphate. D-Glyceraldehyde 3-phosphate <=> Glycerone phosphate (R01015, EC 5.3.1.1). Catalysed by triosephosphate isomerase (TIM): FQV39_03575.
(2) D-Glyceraldehyde 3-phosphate <=> 3-Phospho-D-glyceroyl phosphate. D-Glyceraldehyde 3-phosphate + Orthophosphate + NAD+ <=> 3-Phospho-D-glyceroyl phosphate + NADH + H+ (R01061, EC 1.2.1.12). Catalysed by glyceraldehyde 3-phosphate dehydrogenase (phosphorylating): gap (FQV39_25840).
(3) 3-Phospho-D-glyceroyl phosphate <=> 3-Phospho-D-glycerate. ATP + 3-Phospho-D-glycerate <=> ADP + 3-Phospho-D-glyceroyl phosphate (R01512, EC 2.7.2.3). Catalysed by phosphoglycerate kinase: FQV39_25825.
(4) 3-Phospho-D-glycerate <=> 2-Phospho-D-glycerate. 2-Phospho-D-glycerate <=> 3-Phospho-D-glycerate (R01518, EC 5.4.2.12). Catalysed by 2,3-bisphosphoglycerate-independent phosphoglycerate mutase: FQV39_26025.
(5) 2-Phospho-D-glycerate <=> Phosphoenolpyruvate. 2-Phospho-D-glycerate <=> Phosphoenolpyruvate + H2O (R00658, EC 4.2.1.11). Catalysed by enolase 1/2/3: FQV39_07380.
(6) Phosphoenolpyruvate => Pyruvate. ATP + Pyruvate <=> ADP + Phosphoenolpyruvate (R00200, EC 2.7.1.40). Catalysed by pyruvate kinase: pyk (FQV39_22085), pyk (FQV39_22570).

[Entner-Doudoroff pathway, glucose-6P => glyceraldehyde-3P + pyruvate (module M00008, complete in this genome)]
(1) beta-D-Glucose 6-phosphate => D-Glucono-1,5-lactone 6-phosphate. Reaction R02736 (zwf), as in step 1 of module M00004.
(2) D-Glucono-1,5-lactone 6-phosphate => 6-Phospho-D-gluconate. Reaction R02035 (pgl), as in step 2 of module M00004.
(3) 6-Phospho-D-gluconate => 2-Dehydro-3-deoxy-6-phospho-D-gluconate. 6-Phospho-D-gluconate <=> 2-Dehydro-3-deoxy-6-phospho-D-gluconate + H2O (R02036, EC 4.2.1.12). Catalysed by phosphogluconate dehydratase: FQV39_02855.
(4) 2-Dehydro-3-deoxy-6-phospho-D-gluconate <=> D-Glyceraldehyde 3-phosphate + Pyruvate (R05605, EC 4.1.2.14). Catalysed by 2-dehydro-3-deoxyphosphogluconate aldolase / (4S)-4-hydroxy-2-oxoglutarate aldolase: eda (FQV39_12690).

[Glycine cleavage system (module M00621, complete in this genome)]
(1) Glycine + Lipoylprotein <=> [Protein]-S8-aminomethyldihydrolipoyllysine + CO2 (R03425, EC 1.4.4.2). Catalysed by glycine cleavage system P protein (glycine dehydrogenase) subunit 1: FQV39_12235; glycine cleavage system P protein (glycine dehydrogenase) subunit 2: FQV39_12230.
(2) [Protein]-S8-aminomethyldihydrolipoyllysine + Tetrahydrofolate <=> Dihydrolipoylprotein + 5,10-Methylenetetrahydrofolate + Ammonia (R04125, EC 2.1.2.10). Catalysed by glycine cleavage system T protein (aminomethyltransferase): gcvT (FQV39_12245).
(3) Dihydrolipoylprotein => Lipoylprotein. Dihydrolipoylprotein + NAD+ <=> Lipoylprotein + NADH + H+ (R03815, EC 1.8.1.4). Catalysed by dihydrolipoyl dehydrogenase: lpdA, FQV39_25475.
(4) From the substrate of step 2: Glycine + Tetrahydrofolate => Ammonia + 5,10-Methylenetetrahydrofolate. Glycine + Tetrahydrofolate + NAD+ <=> 5,10-Methylenetetrahydrofolate + Ammonia + CO2 + NADH + H+ (R01221, EC 1.4.1.27). Catalysed by glycine cleavage system P protein (glycine dehydrogenase) subunit 1: FQV39_12235; glycine cleavage system P protein (glycine dehydrogenase) subunit 2: FQV39_12230; dihydrolipoyl dehydrogenase: lpdA, FQV39_25475; glycine cleavage system T protein (aminomethyltransferase): gcvT; glycine cleavage system H protein: gcvH (FQV39_12240).

[Serine biosynthesis, glycerate-3P => serine (module M00020, complete in this genome)]
(1) 3-Phospho-D-glycerate => 3-Phosphonooxypyruvate. 3-Phospho-D-glycerate + NAD+ <=> 3-Phosphonooxypyruvate + NADH + H+ (R01513, EC 1.1.1.95). Catalysed by D-3-phosphoglycerate dehydrogenase / 2-oxoglutarate reductase: serA (FQV39_21095), FQV39_25245.
(2) 3-Phosphonooxypyruvate => O-Phospho-L-serine. O-Phospho-L-serine + 2-Oxoglutarate <=> 3-Phosphonooxypyruvate + L-Glutamate (R04173, EC 2.6.1.52). Catalysed by phosphoserine aminotransferase: FQV39_25250.
(3) O-Phospho-L-serine => L-Serine. O-Phospho-L-serine + H2O <=> L-Serine + Orthophosphate (R00582, EC 3.1.3.3). Catalysed by phosphoserine phosphatase: serB (FQV39_28400).

[Propanoyl-CoA metabolism, propanoyl-CoA => succinyl-CoA (module M00741, complete in this genome)]
(1) Propanoyl-CoA => (S)-Methylmalonyl-CoA. ATP + Propanoyl-CoA + HCO3- <=> ADP + Orthophosphate + (S)-Methylmalonyl-CoA (R01859, EC 6.4.1.3). Catalysed by propionyl-CoA carboxylase alpha subunit: FQV39_01405; propionyl-CoA carboxylase beta subunit: FQV39_00160.
(2) (S)-Methylmalonyl-CoA => (R)-Methylmalonyl-CoA. (R)-Methylmalonyl-CoA <=> (S)-Methylmalonyl-CoA (R02765, EC 5.1.99.1). Catalysed by methylmalonyl-CoA/ethylmalonyl-CoA epimerase: mce (FQV39_02025).
(3) (R)-Methylmalonyl-CoA <=> Succinyl-CoA (R00833, EC 5.4.99.2). Catalysed by methylmalonyl-CoA mutase: FQV39_11080, scpA (FQV39_11090).

[Cysteine biosynthesis, serine => cysteine (module M00021, complete in this genome)]
(1) L-Serine => O-Acetyl-L-serine. L-Serine + Acetyl-CoA <=> O-Acetyl-L-serine + CoA (R00586, EC 2.3.1.30). Catalysed by serine O-acetyltransferase: cysE (FQV39_00600).
(2) O-Acetyl-L-serine + Hydrogen sulfide => L-Cysteine. O-Acetyl-L-serine + Hydrogen sulfide <=> L-Cysteine + Acetate (R00897, EC 2.5.1.47). Catalysed by cysteine synthase: FQV39_08905, FQV39_11650, cysK (FQV39_19175).

[Phosphate acetyltransferase-acetate kinase pathway, acetyl-CoA => acetate (module M00579, complete in this genome)]
(1) Acetyl-CoA <=> Acetyl phosphate. Acetyl-CoA + Orthophosphate <=> CoA + Acetyl phosphate (R00230, EC 2.3.1.8). Catalysed by phosphate acetyltransferase: FQV39_16845, FQV39_17125, FQV39_31925.
(2) Acetyl phosphate <=> Acetate. ATP + Acetate <=> ADP + Acetyl phosphate (R00315, EC 2.7.2.1). Catalysed by acetate kinase: FQV39_16840, FQV39_17130.

[CAM (Crassulacean acid metabolism), light (module M00169, complete in this genome)]
(1) (S)-Malate <=> Pyruvate + CO2. (S)-Malate + NADP+ <=> Pyruvate + CO2 + NADPH + H+ (R00216, EC 1.1.1.40). Catalysed by malate dehydrogenase (oxaloacetate-decarboxylating)(NADP+): FQV39_11180, FQV39_18280.
(2) Pyruvate => Phosphoenolpyruvate. ATP + Pyruvate + Orthophosphate <=> AMP + Phosphoenolpyruvate + Diphosphate (R00206, EC 2.7.9.1). Catalysed by pyruvate, orthophosphate dikinase: FQV39_11750.

[Ethylmalonyl pathway (module M00373, partly present)]
(1) Acetyl-CoA <=> Acetoacetyl-CoA. 2 Acetyl-CoA <=> CoA + Acetoacetyl-CoA (R00238, EC 2.3.1.9). Catalysed by acetyl-CoA C-acetyltransferase: FQV39_12605, FQV39_17350, FQV39_25135, FQV39_32810.
(2) Acetoacetyl-CoA <=> (R)-3-Hydroxybutanoyl-CoA. (R)-3-Hydroxybutanoyl-CoA + NADP+ <=> Acetoacetyl-CoA + NADPH + H+ (R01977, EC 1.1.1.36). Catalysed by acetoacetyl-CoA reductase: phbB (FQV39_25125).
(3) (R)-3-Hydroxybutanoyl-CoA <=> Crotonoyl-CoA. (R)-3-Hydroxybutanoyl-CoA <=> Crotonoyl-CoA + H2O (R03027, EC 4.2.1.55). Catalysed by 3-hydroxybutyryl-CoA dehydratase: FQV39_12560.
(4) Crotonoyl-CoA => (2S)-Ethylmalonyl-CoA. (2S)-Ethylmalonyl-CoA + NADP+ <=> Crotonoyl-CoA + CO2 + NADPH + H+ (R09291, EC 1.3.1.85). Catalysed by crotonyl-CoA carboxylase/reductase: ccrA (FQV39_08895).
(5) (2S)-Ethylmalonyl-CoA <=> (2R)-Ethylmalonyl-CoA (R09979, EC 5.1.99.1). Catalysed by methylmalonyl-CoA/ethylmalonyl-CoA epimerase: mce.
(6) (2R)-Ethylmalonyl-CoA <=> (2S)-Methylsuccinyl-CoA (R09292, EC 5.4.99.63). Catalysed by ethylmalonyl-CoA mutase: FQV39_17330.
(7) (2S)-Methylsuccinyl-CoA => 2-Methylfumaryl-CoA. (2S)-Methylsuccinyl-CoA + Electron-transferring flavoprotein <=> 2-Methylfumaryl-CoA + Reduced electron-transferring flavoprotein (R09293, EC 1.3.8.12). Catalysed by (2S)-methylsuccinyl-CoA dehydrogenase: FQV39_08880.
(8) 2-Methylfumaryl-CoA <=> L-erythro-3-Methylmalyl-CoA. L-erythro-3-Methylmalyl-CoA <=> 2-Methylfumaryl-CoA + H2O (R05076, EC 4.2.1.148). Catalysed by 2-methylfumaryl-CoA hydratase: FQV39_20495.
(9) L-erythro-3-Methylmalyl-CoA <=> Propanoyl-CoA + Glyoxylate. Propanoyl-CoA + Glyoxylate <=> L-erythro-3-Methylmalyl-CoA (R00934, EC 4.1.3.24). Catalysed by malyl-CoA/(S)-citramalyl-CoA lyase: FQV39_02445.
(10) Glyoxylate <=> L-Malyl-CoA. L-Malyl-CoA <=> Acetyl-CoA + Glyoxylate (R00473, EC 4.1.3.24). Catalysed by malyl-CoA/(S)-citramalyl-CoA lyase: FQV39_02445.
(11) L-Malyl-CoA => (S)-Malate. Reaction R10612. No gene is listed for this step.
(12) From the product of step 9: Propanoyl-CoA => (S)-Methylmalonyl-CoA. Reaction R01859 (FQV39_01405, FQV39_00160), as in step 1 of module M00741.
(13) (S)-Methylmalonyl-CoA => (R)-Methylmalonyl-CoA. Reaction R02765 (mce), as in step 2 of module M00741.
(14) (R)-Methylmalonyl-CoA => Succinyl-CoA. Reaction R00833 (FQV39_11080, scpA), as in step 3 of module M00741.

[Reductive pentose phosphate cycle (Calvin cycle) (module M00165, partly present)]
(1) CO2 + D-Ribulose 1,5-bisphosphate => 3-Phospho-D-glycerate. Reaction R00024. No gene is listed for this step.
(2) 3-Phospho-D-glycerate <=> 3-Phospho-D-glyceroyl phosphate. Reaction R01512 (FQV39_25825), as in step 3 of module M00002.
(3) 3-Phospho-D-glyceroyl phosphate <=> D-Glyceraldehyde 3-phosphate. Reaction R01061 (gap), as in step 2 of module M00002.
(4) D-Glyceraldehyde 3-phosphate <=> Glycerone phosphate. Reaction R01015 (FQV39_03575), as in step 1 of module M00002.
(5) D-Glyceraldehyde 3-phosphate + Glycerone phosphate <=> D-Fructose 1,6-bisphosphate. D-Fructose 1,6-bisphosphate <=> Glycerone phosphate + D-Glyceraldehyde 3-phosphate (R01068, EC 4.1.2.13). Catalysed by fructose 1,6-bisphosphate aldolase/phosphatase: FQV39_06255; fructose-bisphosphate aldolase, class II: FQV39_25820.
(6) D-Fructose 1,6-bisphosphate => D-Fructose 6-phosphate. D-Fructose 1,6-bisphosphate + H2O <=> D-Fructose 6-phosphate + Orthophosphate (R00762, EC 3.1.3.11). Catalysed by fructose 1,6-bisphosphate aldolase/phosphatase: FQV39_06255; fructose-1,6-bisphosphatase II / sedoheptulose-1,7-bisphosphatase: glpX (FQV39_08235).
(7) D-Fructose 6-phosphate + D-Glyceraldehyde 3-phosphate <=> D-Erythrose 4-phosphate + D-Xylulose 5-phosphate. Reaction R01067 (FQV39_22055, FQV39_22060, tkt, FQV39_32270, FQV39_32275), as in step 8 of module M00004.
(8) D-Erythrose 4-phosphate + Glycerone phosphate => Sedoheptulose 1,7-bisphosphate. Sedoheptulose 1,7-bisphosphate <=> Glycerone phosphate + D-Erythrose 4-phosphate (R01829, EC 4.1.2.13). Catalysed by fructose-bisphosphate aldolase, class II: FQV39_25820.
(9) From the product of step 7: D-Erythrose 4-phosphate + D-Fructose 6-phosphate <=> Sedoheptulose 7-phosphate + D-Glyceraldehyde 3-phosphate. Reaction R08575 (tal), as in step 7 of module M00004.
(10) From the product of step 8: Sedoheptulose 1,7-bisphosphate => Sedoheptulose 7-phosphate. Sedoheptulose 1,7-bisphosphate + H2O <=> Sedoheptulose 7-phosphate + Orthophosphate (R01845, EC 3.1.3.11, 3.1.3.37). Catalysed by fructose-1,6-bisphosphatase II / sedoheptulose-1,7-bisphosphatase: glpX.
(11) Sedoheptulose 7-phosphate + D-Glyceraldehyde 3-phosphate <=> D-Ribose 5-phosphate + D-Xylulose 5-phosphate. Reaction R01641 (FQV39_22055, FQV39_22060, tkt, FQV39_32270, FQV39_32275), as in step 6 of module M00004.
(12) D-Ribose 5-phosphate <=> D-Ribulose 5-phosphate. Reaction R01056 (rpiA, rpiB), as in step 5 of module M00004.
(13) From the product of step 11: D-Xylulose 5-phosphate <=> D-Ribulose 5-phosphate. Reaction R01529 (FQV39_00300), as in step 4 of module M00004.
(14) D-Ribulose 5-phosphate => D-Ribulose 1,5-bisphosphate. Reaction R01523. No gene is listed for this step.

[3-Hydroxypropionate bi-cycle (module M00376, partly present)]
(1) Acetyl-CoA => Malonyl-CoA. ATP + Acetyl-CoA + HCO3- <=> ADP + Orthophosphate + Malonyl-CoA (R00742, EC 6.4.1.2). Catalysed by acetyl-CoA carboxylase, biotin carboxylase subunit: accC (FQV39_04205), accC (FQV39_32555); acetyl-CoA carboxylase carboxyl transferase subunit alpha: FQV39_20990; acetyl-CoA carboxylase carboxyl transferase subunit beta: FQV39_18150; acetyl-CoA carboxylase biotin carboxyl carrier protein: accB (FQV39_04200), FQV39_32550, FQV39_32560.
(2) Malonyl-CoA => 3-Oxopropanoate. Reaction R00740. No gene is listed for this step.
(3) 3-Oxopropanoate => 3-Hydroxypropanoate. Reaction R09289. No gene is listed for this step.
(4) 3-Hydroxypropanoate => 3-Hydroxypropionyl-CoA. Reaction R09286. No gene is listed for this step.
(5) 3-Hydroxypropionyl-CoA => Propenoyl-CoA. 3-Hydroxypropionyl-CoA <=> Propenoyl-CoA + H2O (R03045, EC 4.2.1.17). Catalysed by 3-hydroxyacyl-CoA dehydrogenase / enoyl-CoA hydratase / 3-hydroxybutyryl-CoA epimerase: FQV39_12600.
(6) Propenoyl-CoA => Propanoyl-CoA. Reaction R00919. No gene is listed for this step.
(7) Propanoyl-CoA => (S)-Methylmalonyl-CoA. Reaction R01859 (FQV39_01405, FQV39_00160), as in step 1 of module M00741.
(8) (S)-Methylmalonyl-CoA => (R)-Methylmalonyl-CoA. Reaction R02765 (mce), as in step 2 of module M00741.
(9) (R)-Methylmalonyl-CoA => Succinyl-CoA. Reaction R00833 (FQV39_11080, scpA), as in step 3 of module M00741.
(10) Succinyl-CoA <=> Succinate. Reaction R00406. No gene is listed for this step.
(11) Succinate <=> Fumarate. Reaction R02164 (FQV39_20510, FQV39_20515, sdhC, sdhD), as in step 8 of module M00009.
(12) Fumarate <=> (S)-Malate. Reaction R01082 (FQV39_13995, FQV39_15660, FQV39_15665, fumC), as in step 9 of module M00009.
(13) (S)-Malate <=> L-Malyl-CoA. Reaction R00406. No gene is listed for this step.
(14) L-Malyl-CoA <=> Acetyl-CoA + Glyoxylate. Reaction R00473 (FQV39_02445), as in step 10 of module M00373.
(15) From the product of step 6: Propanoyl-CoA <=> L-erythro-3-Methylmalyl-CoA. Reaction R00934 (FQV39_02445), as in step 9 of module M00373.
(16) L-erythro-3-Methylmalyl-CoA <=> 2-Methylfumaryl-CoA. Reaction R05076 (FQV39_20495), as in step 8 of module M00373.
(17) 2-Methylfumaryl-CoA => 3-Methylfumaryl-CoA. Reaction R09283. No gene is listed for this step.
(18) 3-Methylfumaryl-CoA => (3S)-Citramalyl-CoA. Reaction R09282. No gene is listed for this step.
(19) (3S)-Citramalyl-CoA <=> Acetyl-CoA + Pyruvate (R00237, EC 4.1.3.25). Catalysed by malyl-CoA/(S)-citramalyl-CoA lyase: FQV39_02445.

[Reductive citrate cycle (Arnon-Buchanan cycle) (module M00173, partly present)]
(1) Acetyl-CoA <=> Pyruvate. Reaction R01196 or R10866. No gene is listed for this step.
(2) Pyruvate => Phosphoenolpyruvate. Reaction R00206 (FQV39_11750), as in step 2 of module M00169.
(3) Phosphoenolpyruvate => Oxaloacetate. Orthophosphate + Oxaloacetate <=> H2O + Phosphoenolpyruvate + CO2 (R00345, EC 4.1.1.31). Catalysed by phosphoenolpyruvate carboxylase: FQV39_00540.
- Alternative to steps 2-3: Pyruvate => Oxaloacetate. ATP + Pyruvate + HCO3- <=> ADP + Orthophosphate + Oxaloacetate (R00344, EC 6.4.1.1). Catalysed by pyruvate carboxylase: pyc (FQV39_32445).
(4) Oxaloacetate <=> (S)-Malate. Reaction R00342 (mdh), as in step 10 of module M00009.
(5) (S)-Malate <=> Fumarate. Reaction R01082 (FQV39_13995, FQV39_15660, FQV39_15665, fumC), as in step 9 of module M00009.
(6) Fumarate <=> Succinate. Reaction R02164 (FQV39_20510, FQV39_20515, sdhC, sdhD), as in step 8 of module M00009.
(7) Succinate <=> Succinyl-CoA. Reaction R00405 (sucD, sucC), as in step 7 of module M00009.
(8) Succinyl-CoA <=> 2-Oxoglutarate. Reaction R01197. No gene is listed for this step.
(9) 2-Oxoglutarate <=> Isocitrate. Reaction R00267 (FQV39_29535, FQV39_32495), as in step 3 of module M00009.
(10) Isocitrate => cis-Aconitate. Reaction R01900 (acnA), as in step 2 of module M00009.
(11) cis-Aconitate => Citrate. Reaction R01325 (acnA), as in step 2 of module M00009.
(12) Citrate => (3S)-Citryl-CoA. Reaction R01322. No gene is listed for this step.
(13) (3S)-Citryl-CoA => Oxaloacetate + Acetyl-CoA. Reaction R00354. No gene is listed for this step.

[Formaldehyde assimilation, serine pathway (module M00346, partly present)]
(1) Glycine => L-Serine. 5,10-Methylenetetrahydrofolate + Glycine + H2O <=> Tetrahydrofolate + L-Serine (R00945, EC 2.1.2.1). Catalysed by glycine hydroxymethyltransferase: FQV39_00610, FQV39_08540, FQV39_22680.
(2) L-Serine => Hydroxypyruvate. Reaction R00588. No gene is listed for this step.
(3) Hydroxypyruvate => D-Glycerate. Reaction R01388. No gene is listed for this step.
(4) D-Glycerate => 2-Phospho-D-glycerate. D-Glycerate + ATP <=> 2-Phospho-D-glycerate + ADP (R08572, EC 2.7.1.165). Catalysed by glycerate 2-kinase: FQV39_22560.
(5) 2-Phospho-D-glycerate <=> Phosphoenolpyruvate. Reaction R00658 (FQV39_07380), as in step 5 of module M00002.
(6) Phosphoenolpyruvate => Oxaloacetate. Reaction R00345 (FQV39_00540), as in step 3 of module M00173.
(7) Oxaloacetate <=> (S)-Malate. Reaction R00342 (mdh), as in step 10 of module M00009.
(8) (S)-Malate => L-Malyl-CoA. Reaction R01256. No gene is listed for this step.
(9) L-Malyl-CoA <=> Glyoxylate. Reaction R00473 (FQV39_02445), as in step 10 of module M00373.
(10) Glyoxylate => Glycine. Reaction R00588. No gene is listed for this step.

[Further reactions]
- Crotonoyl-CoA <=> (S)-3-Hydroxybutanoyl-CoA. (S)-3-Hydroxybutanoyl-CoA <=> Crotonoyl-CoA + H2O (R03026, EC 4.2.1.150, 4.2.1.17). Catalysed by short-chain-enoyl-CoA hydratase: FQV39_01785, FQV39_20330, FQV39_23490; 3-hydroxyacyl-CoA dehydrogenase / enoyl-CoA hydratase / 3-hydroxybutyryl-CoA epimerase: FQV39_12600.
- (S)-3-Hydroxybutanoyl-CoA <=> Acetoacetyl-CoA. (S)-3-Hydroxybutanoyl-CoA + NAD+ <=> Acetoacetyl-CoA + NADH + H+ (R01975, EC 1.1.1.35). Catalysed by 3-hydroxyacyl-CoA dehydrogenase / enoyl-CoA hydratase / 3-hydroxybutyryl-CoA epimerase: FQV39_12600; 3-hydroxyacyl-CoA dehydrogenase: FQV39_17520, FQV39_32865.
- alpha-D-Glucose => alpha-D-Glucose 6-phosphate. ATP + alpha-D-Glucose <=> ADP + alpha-D-Glucose 6-phosphate (R01786, EC 2.7.1.2). Catalysed by glucokinase: FQV39_26645.
- Acetate => Acetyl-CoA. ATP + Acetate + CoA <=> AMP + Diphosphate + Acetyl-CoA (R00235, EC 6.2.1.1). Catalysed by acetyl-CoA synthetase: FQV39_17380, acs (FQV39_23710), FQV39_25635, acs (FQV39_29085).
- Formate + Tetrahydrofolate => 10-Formyltetrahydrofolate. Tetrahydrofolate + Formate + ATP <=> ADP + Orthophosphate + 10-Formyltetrahydrofolate (R00943, EC 6.3.4.3). Catalysed by formate--tetrahydrofolate ligase: FQV39_26010.
- 10-Formyltetrahydrofolate => 5,10-Methenyltetrahydrofolate. 5,10-Methenyltetrahydrofolate + H2O <=> 10-Formyltetrahydrofolate + H+ (R01655, EC 3.5.4.9). Catalysed by methylenetetrahydrofolate dehydrogenase (NADP+) / methenyltetrahydrofolate cyclohydrolase: folD (FQV39_24155), folD (FQV39_25490).
- 5,10-Methenyltetrahydrofolate => 5,10-Methylenetetrahydrofolate. 5,10-Methylenetetrahydrofolate + NADP+ <=> 5,10-Methenyltetrahydrofolate + NADPH (R01220, EC 1.5.1.5). Catalysed by methylenetetrahydrofolate dehydrogenase (NADP+) / methenyltetrahydrofolate cyclohydrolase: folD.
- 5,10-Methylenetetrahydrofolate => 5-Methyltetrahydrofolate. 5-Methyltetrahydrofolate + NAD+ <=> 5,10-Methylenetetrahydrofolate + NADH + H+ (R07168, EC 1.5.1.54). Catalysed by methylenetetrahydrofolate reductase (NADH): metF (FQV39_27975).
- 3-Oxopropanoate => Acetyl-CoA. 3-Oxopropanoate + CoA + NAD+ <=> Acetyl-CoA + CO2 + NADH + H+ (R00705, EC 1.2.1.18, 1.2.1.27). Catalysed by malonate-semialdehyde dehydrogenase (acetylating) / methylmalonate-semialdehyde dehydrogenase: FQV39_13230.
- 3-Oxopropanoate => Acetyl-CoA. 3-Oxopropanoate + CoA + NADP+ <=> Acetyl-CoA + CO2 + NADPH + H+ (R00706, EC 1.2.1.18). Catalysed by malonate-semialdehyde dehydrogenase (acetylating) / methylmalonate-semialdehyde dehydrogenase: FQV39_13230.
- 2-Dehydro-3-deoxy-D-gluconate => 2-Dehydro-3-deoxy-6-phospho-D-gluconate. ATP + 2-Dehydro-3-deoxy-D-gluconate <=> ADP + 2-Dehydro-3-deoxy-6-phospho-D-gluconate (R01541, EC 2.7.1.45). Catalysed by 2-dehydro-3-deoxygluconokinase: FQV39_26575.
- Oxaloacetate => Phosphoenolpyruvate. ATP + Oxaloacetate <=> ADP + Phosphoenolpyruvate + CO2 (R00341, EC 4.1.1.49). Catalysed by phosphoenolpyruvate carboxykinase (ATP): FQV39_15885.
- D-Ribose 5-phosphate <=> 5-Phospho-alpha-D-ribose 1-diphosphate. ATP + D-Ribose 5-phosphate <=> AMP + 5-Phospho-alpha-D-ribose 1-diphosphate (R01049, EC 2.7.6.1). Catalysed by ribose-phosphate pyrophosphokinase: FQV39_26840, FQV39_31860.
- (Z)-But-2-ene-1,2,3-tricarboxylate <=> (2S,3R)-3-Hydroxybutane-1,2,3-tricarboxylate. (2S,3R)-3-Hydroxybutane-1,2,3-tricarboxylate <=> (Z)-But-2-ene-1,2,3-tricarboxylate + H2O (R04425, EC 4.2.1.99). Catalysed by aconitate hydratase A / 2-methylisocitrate dehydratase: acnA.
- (S)-Malate <=> Acetyl-CoA + Glyoxylate. (S)-Malate + CoA <=> Acetyl-CoA + H2O + Glyoxylate (R00472, EC 2.3.3.9). Catalysed by malate synthase: aceB (FQV39_26085).
- Pyruvate => Acetyl-CoA. Pyruvate + CoA + NAD+ <=> Acetyl-CoA + CO2 + NADH + H+ (R00209, EC 1.2.1.104). Catalysed by pyruvate dehydrogenase E1 component subunit alpha: pdhA (FQV39_03180); pyruvate dehydrogenase E1 component subunit beta: FQV39_03175; pyruvate dehydrogenase E1 component: FQV39_23635; dihydrolipoyl dehydrogenase: lpdA, FQV39_25475; pyruvate dehydrogenase E2 component (dihydrolipoyllysine-residue acetyltransferase): FQV39_03170.
- Succinate semialdehyde <=> 4-Hydroxybutanoic acid. 4-Hydroxybutanoic acid + NAD+ <=> Succinate semialdehyde + NADH + H+ (R01644, EC 1.1.1.61). Catalysed by 4-hydroxybutyrate dehydrogenase: FQV39_27025.
- (S)-3-Hydroxybutanoyl-CoA <=> Acetoacetyl-CoA. (S)-3-Hydroxybutanoyl-CoA + NADP+ <=> Acetoacetyl-CoA + NADPH + H+ (R01976, EC 1.1.1.157). Catalysed by 3-hydroxybutyryl-CoA dehydrogenase: FQV39_24210.
- 2-Oxoglutarate => Succinyl-CoA. 2-Oxoglutarate + CoA + NAD+ <=> Succinyl-CoA + CO2 + NADH + H+ (R08549, EC 1.2.1.105). Catalysed by 2-oxoglutarate dehydrogenase E1 component: FQV39_25445; dihydrolipoyl dehydrogenase: lpdA, FQV39_25475; 2-oxoglutarate dehydrogenase E2 component (dihydrolipoamide succinyltransferase): odhB.
- alpha-D-Glucose 6-phosphate <=> beta-D-Fructose 6-phosphate (R02740, EC 5.3.1.9). Catalysed by glucose-6-phosphate isomerase: FQV39_12525.
- L-Serine => Ammonia + Pyruvate. L-Serine <=> Pyruvate + Ammonia (R00220, EC 4.3.1.17, 4.3.1.19). Catalysed by L-serine dehydratase: FQV39_22675; threonine dehydratase: FQV39_08000, FQV39_08590, FQV39_10310, FQV39_12670, ilvA (FQV39_15950), FQV39_16735, FQV39_20490; L-serine/L-threonine ammonia-lyase: FQV39_30595.
- Formate => CO2. Formate + NAD+ <=> H+ + CO2 + NADH (R00519, EC 1.17.1.9). Catalysed by formate dehydrogenase major subunit: fdnG (FQV39_09345), FQV39_16050; formate dehydrogenase iron-sulfur subunit: fdxH (FQV39_09350), FQV39_16045; formate dehydrogenase subunit delta: FQV39_16060; formate dehydrogenase subunit gamma: FQV39_09355, FQV39_16040.
- D-Gluconic acid => 6-Phospho-D-gluconate. ATP + D-Gluconic acid <=> ADP + 6-Phospho-D-gluconate (R01737, EC 2.7.1.12). Catalysed by gluconokinase: FQV39_07185.
- Formaldehyde => Formate. S-Formylglutathione + H2O <=> Formate + Glutathione (R00527, EC 3.1.2.12). Catalysed by S-formylglutathione hydrolase: fghA (FQV39_26045).
- Formaldehyde => Formate. S-(Hydroxymethyl)glutathione + NAD+ <=> S-Formylglutathione + NADH + H+ (R06983, EC 1.1.1.284). Catalysed by S-(hydroxymethyl)glutathione dehydrogenase / alcohol dehydrogenase: FQV39_26050.
- Links beta-D-Glucose and D-Glucono-1,5-lactone. beta-D-Glucose + NAD+ <=> D-Glucono-1,5-lactone + NADH + H+ (R01520, EC 1.1.1.47). Catalysed by glucose 1-dehydrogenase: FQV39_06280.
- D-Glucono-1,5-lactone => D-Gluconic acid. D-Glucono-1,5-lactone + H2O <=> D-Gluconic acid (R01519, EC 3.1.1.17). Catalysed by gluconolactonase: FQV39_02920, FQV39_09820, FQV39_11545, FQV39_21900.
- Links beta-D-Glucose and D-Glucono-1,5-lactone. beta-D-Glucose + NADP+ <=> D-Glucono-1,5-lactone + NADPH + H+ (R01521, EC 1.1.1.47). Catalysed by glucose 1-dehydrogenase: FQV39_06280.

[Modules complete in this genome]
- Serine biosynthesis, glycerate-3P => serine (M00020)
- Cysteine biosynthesis, serine => cysteine (M00021)
- Citrate cycle, first carbon oxidation, oxaloacetate => 2-oxoglutarate (M00010)
- Citrate cycle, second carbon oxidation, 2-oxoglutarate => oxaloacetate (M00011)
- Glycolysis, core module involving three-carbon compounds (M00002)
- Pentose phosphate pathway (Pentose phosphate cycle) (M00004)
- PRPP biosynthesis, ribose-5P => PRPP (M00005)
- Pentose phosphate pathway, oxidative phase, glucose-6P => ribulose-5P (M00006)
- Pentose phosphate pathway, non-oxidative phase, fructose-6P => ribose-5P (M00007)
- Entner-Doudoroff pathway, glucose-6P => glyceraldehyde-3P + pyruvate (M00008)
- Citrate cycle (TCA cycle, Krebs cycle) (M00009)
- Propanoyl-CoA metabolism, propanoyl-CoA => succinyl-CoA (M00741)
- Glycine cleavage system (M00621)
- Phosphate acetyltransferase-acetate kinase pathway, acetyl-CoA => acetate (M00579)
- CAM (Crassulacean acid metabolism), dark (M00168)
- Pyruvate oxidation, pyruvate => acetyl-CoA (M00307)
- CAM (Crassulacean acid metabolism), light (M00169)
